Path2Models BMID000000140968: Amino sugar and nucleotide sugar metabolism
Organism: Escherichia coli (strain 55989 / EAEC)
51 reactions and 81 genes.
The model assigns no subsystems; reactions are grouped by the KEGG pathway of their KEGG reaction, so a group may be only a fragment of its pathway. Arrows are two-way because the pipeline did not curate directions.

1. GDP-L-fucose:NADP+ 4-oxidoreductase (3,5-epimerizing), EC 1.1.1.271
   H(+) + GDP-4-dehydro-6-deoxy-alpha-D-mannose(2-) + NADPH <-> GDP-beta-L-fucose(2-) + NADP(+)  (intracellular)
   Genes: EC55989_2308 or MetaCyc_GJOM_2356_MONOMER

2. UDP-N-acetylmuramate:NADP+ oxidoreductase, EC 1.1.1.158
   H(+) + UDP-N-acetyl-3-O-(1-carboxylatovinyl)-alpha-D-glucosamine + NADPH <-> NADP(+) + UDP-N-acetyl-alpha-D-muramate  (intracellular)
   Genes: EC55989_4458 or MetaCyc_GJOM_4529_MONOMER

3. UDP-N-acetylmuramate:NADP+ oxidoreductase, EC 1.1.1.158
   H(+) + NADH(2-) + UDP-N-acetyl-3-O-(1-carboxylatovinyl)-alpha-D-glucosamine <-> UDP-N-acetyl-alpha-D-muramate + NAD(+)  (intracellular)
   Genes: EC55989_4458

4. UDP-glucose:NAD+ 6-oxidoreductase, EC 1.1.1.22
   H2O + UDP-D-glucose(2-) + 2 NAD(+) <-> 3 H(+) + 2 NADH(2-) + UDP-alpha-D-glucuronate(3-)  (intracellular)
   Genes: EC55989_2287 or MetaCyc_GJOM_2336_MONOMER

5. UDP-N-acetyl-D-mannosamine:NAD+ 1-oxidoreductase, EC 1.1.1.336
   H2O + 2 NAD(+) + UDP-N-acetyl-alpha-D-mannosamine <-> 3 H(+) + 2 NADH(2-) + UDP-N-acetyl-alpha-D-mannosaminouronate  (intracellular)
   Genes: EC55989_4259

6. R07658, EC 1.1.1.305
   NAD(+) + UDP-alpha-D-glucuronate(3-) <-> NADH(2-) + CO(2) + UDP-beta-L-threo-pentopyranos-4-ulose(2-)  (intracellular)
   Genes: EC55989_2501 or MetaCyc_GJOM_2553_MONOMER

7. UDP-D-glucuronate carboxy-lyase (UDP-D-xylose-forming), EC 4.1.1.35
   H(+) + UDP-alpha-D-glucuronate(3-) <-> CO(2) + UDP-alpha-D-xylose  (intracellular)
   Genes: MetaCyc_GJOM_2553_MONOMER

8. R07659, EC 2.6.1.87
   UDP-4-amino-4-deoxy-beta-L-arabinose + 2-oxoglutarate <-> UDP-beta-L-threo-pentopyranos-4-ulose(2-) + L-glutamate  (intracellular)
   Genes: EC55989_2499 or MetaCyc_GJOM_2551_MONOMER

9. L-glutamine:D-fructose-6-phosphate isomerase (deaminating), EC 2.6.1.16
   L-glutamine zwitterion + beta-D-fructofuranose 6-phosphate(2-) <-> 2-ammonio-2-deoxy-D-glucopyranose 6-phosphate(1-) + L-glutamate  (intracellular)
   Genes: EC55989_4204 or EC55989_0664 or EC55989_1232 or MetaCyc_GJOM_4272_MONOMER

10. D-glucosamine-6-phosphate aminohydrolase (ketol isomerizing), EC 3.5.99.6
   H2O + 2-ammonio-2-deoxy-D-glucopyranose 6-phosphate(1-) <-> NH4(+) + beta-D-fructofuranose 6-phosphate(2-)  (intracellular)
   Genes: EC55989_0664 or EC55989_1232 or EC55989_4204 or MetaCyc_GJOM_678_MONOMER

11. alpha-D-Glucose 6-phosphate ketol-isomerase, EC 5.3.1.9
   beta-D-fructofuranose 6-phosphate(2-) <-> alpha-D-glucose 6-phosphate(2-)  (intracellular)
   Genes: EC55989_4513 or MetaCyc_GJOM_4587_MONOMER

12. Protein-N(pai)-phosphohistidine:sugar N(pai)-phosphotransferase, EC 2.7.1.69
   2 H(+) + alpha-D-glucose 6-phosphate(2-) + Protein histidine <-> D-glucopyranose + Protein N(pi)-phospho-L-histidine  (intracellular)
   Genes: EC55989_1213 or EC55989_1788 or EC55989_2707 or EC55989_4917

13. Protein-N(pai)-phosphohistidine:sugar N(pai)-phosphotransferase, EC 2.7.1.69
   2 H(+) + D-mannopyranose 6-phosphate(2-) + Protein histidine <-> D-mannopyranose + Protein N(pi)-phospho-L-histidine  (intracellular)
   Genes: EC55989_1990 or EC55989_1991 or EC55989_1992

14. Protein-N(pai)-phosphohistidine:sugar N(pai)-phosphotransferase, EC 2.7.1.69
   2 H(+) + N-acetyl-beta-muramate 6-phosphate + Protein histidine <-> N-acetylmuramate + Protein N(pi)-phospho-L-histidine  (intracellular)
   Genes: EC55989_2707 or EC55989_2718

15. Protein-N(pai)-phosphohistidine:sugar N(pai)-phosphotransferase, EC 2.7.1.69
   2 H(+) + N-acetyl-D-glucosamine 6-phosphate + Protein histidine <-> N-acetyl-D-glucosamine + Protein N(pi)-phospho-L-histidine  (intracellular)
   Genes: EC55989_0665

16. D-Mannitol:NAD+ 2-oxidoreductase, EC 2.7.1.59
   H(+) + N-acetyl-D-glucosamine 6-phosphate + ADP <-> N-acetyl-D-glucosamine + ATP  (intracellular)
   Genes: EC55989_1231

17. chitobiose N-acetylglucosaminohydrolase, EC 3.2.1.52
   N,N'-diacetylchitobiose + H2O <-> 2 N-acetyl-D-glucosamine  (intracellular)
   Genes: EC55989_1219 or MetaCyc_GJOM_1243_MONOMER

18. ATP:D-mannose 6-phosphotransferase, EC 2.7.1.1, 2.7.1.7
   H(+) + D-mannopyranose 6-phosphate(2-) + ADP <-> D-mannopyranose + ATP  (intracellular)
   Genes: EC55989_1990 or EC55989_1991 or EC55989_1992

19. alpha-D-Glucose 1-phosphate 1,6-phosphomutase, EC 5.4.2.10, 5.4.2.2, 5.4.2.5, 5.4.2.6, 5.4.2.8
   alpha-D-glucose 6-phosphate(2-) <-> alpha-D-glucose 1-phosphate(2-)  (intracellular)
   Genes: EC55989_0675 or MetaCyc_GJOM_689_MONOMER

20. UTP:alpha-D-glucose-1-phosphate uridylyltransferase, EC 2.7.7.9
   H(+) + diphosphate(3-) + UDP-D-glucose(2-) <-> H(+) + UTP (3-) + alpha-D-glucose 1-phosphate(2-)  (intracellular)
   Genes: EC55989_1331 or EC55989_2297 or MetaCyc_GJOM_2346_MONOMER or MetaCyc_GJOM_1359_MONOMER

21. UDP-glucose:alpha-D-galactose-1-phosphate uridylyltransferase, EC 2.7.7.12
   alpha-D-galactose 1-phosphate(2-) + UDP-D-glucose(2-) <-> alpha-D-glucose 1-phosphate(2-) + UDP-alpha-D-galactose  (intracellular)
   Genes: EC55989_0737 or MetaCyc_GJOM_757_MONOMER

22. ATP:alpha-D-glucose-1-phosphate adenylyltransferase, EC 2.7.7.27
   H(+) + ATP + alpha-D-glucose 1-phosphate(2-) <-> diphosphate(3-) + ADP-D-glucose  (intracellular)
   Genes: EC55989_3840 or MetaCyc_GJOM_3913_MONOMER

23. GTP:alpha-D-mannose-1-phosphate guanylyltransferase, EC 2.7.7.13
   H(+) + GTP + alpha-D-mannose 1-phosphate(2-) <-> diphosphate(3-) + GDP-alpha-D-mannose  (intracellular)
   Genes: EC55989_2305 or MetaCyc_GJOM_2354_MONOMER

24. GDP-mannose 4,6-hydro-lyase (GDP-4-dehydro-6-deoxy-D-mannose-forming), EC 4.2.1.47
   H2O + GDP-4-dehydro-6-deoxy-alpha-D-mannose(2-) <-> GDP-alpha-D-mannose  (intracellular)
   Genes: EC55989_2309 or MetaCyc_GJOM_2358_MONOMER

25. GDP:D-mannose-1-phosphate guanylyltransferase, EC 2.7.7.22
   H(+) + GDP-alpha-D-mannose + phosphate <-> H(+) + GDP(2-) + alpha-D-mannose 1-phosphate(2-)  (intracellular)
   Genes: EC55989_2305 or MetaCyc_GJOM_2354_MONOMER

26. D-mannose 6-phosphate 1,6-phosphomutase, EC 5.4.2.8
   alpha-D-mannose 1-phosphate(2-) <-> D-mannopyranose 6-phosphate(2-)  (intracellular)
   Genes: EC55989_2304 or MetaCyc_GJOM_2353_MONOMER

27. D-mannose-6-phosphate aldose-ketose-isomerase, EC 5.3.1.8
   beta-D-fructofuranose 6-phosphate(2-) <-> D-mannopyranose 6-phosphate(2-)  (intracellular)
   Genes: EC55989_1779 or MetaCyc_GJOM_1813_MONOMER

28. UTP:N-acetyl-alpha-D-glucosamine-1-phosphate uridylyltransferase, EC 2.7.7.23
   H(+) + diphosphate(3-) + UDP-N-acetyl-alpha-D-glucosamine(2-) <-> H(+) + UTP (3-) + N-acetyl-alpha-D-glucosamine 1-phosphate(2-)  (intracellular)
   Genes: EC55989_4205 or MetaCyc_GJOM_4273_MONOMER

29. Acetyl-CoA:D-glucosamine-1-phosphate N-acetyltransferase, EC 2.3.1.157
   H(+) + CoA + N-acetyl-alpha-D-glucosamine 1-phosphate(2-) <-> acetyl-CoA(4-) + alpha-D-glucosamine 1-phosphate(1-)  (intracellular)
   Genes: EC55989_4205 or MetaCyc_GJOM_4273_MONOMER

30. acetyl-CoA:D-glucosamine-6-phosphate N-acetyltransferase, EC 2.3.1.4
   H(+) + CoA + N-acetyl-D-glucosamine 6-phosphate <-> acetyl-CoA(4-) + 2-ammonio-2-deoxy-D-glucopyranose 6-phosphate(1-)  (intracellular)
   Genes: EC55989_0663

31. N-Acetyl-D-glucosamine-6-phosphate amidohydrolase, EC 3.5.1.25
   H2O + N-acetyl-D-glucosamine 6-phosphate <-> acetate + 2-ammonio-2-deoxy-D-glucopyranose 6-phosphate(1-)  (intracellular)
   Genes: EC55989_0663 or MetaCyc_GJOM_677_MONOMER or MetaCyc_GJOM_3626_MONOMER

32. D-Glucosamine 1-phosphate 1,6-phosphomutase, EC 5.4.2.10, 5.4.2.2
   alpha-D-glucosamine 1-phosphate(1-) <-> 2-ammonio-2-deoxy-D-glucopyranose 6-phosphate(1-)  (intracellular)
   Genes: EC55989_3594 or MetaCyc_GJOM_3668_MONOMER

33. UTP:alpha-D-galactose-1-phosphate uridylyltransferase, EC 2.7.7.10
   H(+) + diphosphate(3-) + UDP-alpha-D-galactose <-> H(+) + UTP (3-) + alpha-D-galactose 1-phosphate(2-)  (intracellular)
   Genes: EC55989_0737 or MetaCyc_GJOM_757_MONOMER

34. ATP:D-galactose 1-phosphotransferase, EC 2.7.1.6
   H(+) + alpha-D-galactose 1-phosphate(2-) + ADP <-> ATP + D-galactopyranose  (intracellular)
   Genes: EC55989_0736

35. CTP:N-acetylneuraminate cytidylyltransferase, EC 2.7.7.43
   H(+) + diphosphate(3-) + CMP-N-acetyl-beta-neuraminate <-> N-acetylneuraminate + CTP(3-)  (intracellular)
   Genes: EC55989_2294

36. phosphoenolpyruvate:N-acetyl-D-mannosamine C-(1-carboxyvinyl)transferase (phosphate-hydrolysing, 2-carboxy-2-oxoethyl-forming), EC 2.5.1.56, 4.1.3.19
   H2O + N-acetyl-alpha-D-mannosamine + phosphoenolpyruvate <-> N-acetylneuraminate + phosphate  (intracellular)
   Genes: EC55989_2295

37. D-Mannitol:NAD+ 2-oxidoreductase, EC 4.1.3.3
   pyruvate + N-acetyl-alpha-D-mannosamine <-> N-acetylneuraminate  (intracellular)
   Genes: EC55989_3638

38. CTP:N-glycoloylneuraminate cytidylyltransferase, EC 2.7.7.43
   H(+) + diphosphate(3-) + CMP-N-glycoloyl-beta-neuraminate(2-) <-> N-glycoloylneuraminate + CTP(3-)  (intracellular)
   Genes: EC55989_2294

39. UDP-glucose 4-epimerase, EC 5.1.3.2
   UDP-D-glucose(2-) <-> UDP-alpha-D-galactose  (intracellular)
   Genes: EC55989_0738 or MetaCyc_GJOM_758_MONOMER

40. ATP:alpha-D-glucose 6-phosphotransferase, EC 2.7.1.1, 2.7.1.2
   H(+) + alpha-D-glucose 6-phosphate(2-) + ADP <-> ATP + alpha-D-glucose  (intracellular)
   Genes: EC55989_2684

41. Polyphosphate:D-glucose 6-phosphotransferase, EC 2.7.1.63
   an oligophosphate + alpha-D-glucose <-> an oligophosphate + alpha-D-glucose 6-phosphate(2-)  (intracellular)
   Genes: EC55989_2684

42. ATP:D-fructose 6-phosphotransferase, EC 2.7.1.1, 2.7.1.4
   H(+) + ADP + beta-D-fructofuranose 6-phosphate(2-) <-> beta-D-fructofuranose + ATP  (intracellular)
   Genes: EC55989_0403 or EC55989_2655 or MetaCyc_GJOM_407_MONOMER or MetaCyc_GJOM_2706_MONOMER

43. UDP-N-acetyl-D-glucosamine 2-epimerase, EC 3.2.1.-, 3.2.1.183, 5.1.3.14
   H2O + UDP-N-acetyl-alpha-D-glucosamine(2-) <-> H(+) + UDP + N-acetyl-alpha-D-mannosamine  (intracellular)
   Genes: EC55989_2293 or EC55989_4258

44. ATP:N-acyl-D-mannosamine 6-phosphotransferase, EC 2.7.1.59, 2.7.1.60
   H(+) + N-acetyl-D-mannosamine-6-phosphate + ADP <-> ATP + N-acetyl-alpha-D-mannosamine  (intracellular)
   Genes: EC55989_3635 or MetaCyc_GJOM_3710_MONOMER

45. R07660, EC 2.1.2.13
   H(+) + UDP-4-deoxy-4-formamido-beta-L-arabinose + (6S)-5,6,7,8-tetrahydrofolate <-> UDP-4-amino-4-deoxy-beta-L-arabinose + 10-formyltetrahydrofolate(2-)  (intracellular)
   Genes: EC55989_2501 or MetaCyc_GJOM_2553_MONOMER

46. UDP-4-deoxy-4-formamido-L-arabinose:undecaprenyl-phosphate 4-deoxy-4-formamido-L-arabinosyltransferase, EC 2.4.2.-, 2.7.8.30, 2.7.8.-
   UDP-4-deoxy-4-formamido-beta-L-arabinose + ditrans,octacis-undecaprenyl phosphate <-> 4-deoxy-4-formamido-alpha-L-arabinopyranosyl di-trans,octa-cis-undecaprenyl phosphate + UDP  (intracellular)
   Genes: EC55989_2500

47. UDP-N-acetyl-D-glucosamine 2-epimerase, EC 5.1.3.14
   UDP-N-acetyl-alpha-D-glucosamine(2-) <-> UDP-N-acetyl-alpha-D-mannosamine  (intracellular)
   Genes: EC55989_2293 or EC55989_4258 or MetaCyc_GJOM_4327_MONOMER

48. Phosphoenolpyruvate:UDP-N-acetyl-D-glucosamine 1-carboxyvinyl-transferase, EC 2.5.1.7
   UDP-N-acetyl-alpha-D-glucosamine(2-) + phosphoenolpyruvate <-> UDP-N-acetyl-3-O-(1-carboxylatovinyl)-alpha-D-glucosamine + phosphate  (intracellular)
   Genes: EC55989_3607 or MetaCyc_GJOM_3681_MONOMER

49. N-Acetyl-D-glucosamine 6-phosphate 2-epimerase, EC 5.1.3.9
   N-acetyl-D-glucosamine 6-phosphate <-> N-acetyl-D-mannosamine-6-phosphate  (intracellular)
   Genes: EC55989_3636 or EC55989_4918 or MetaCyc_GJOM_3711_MONOMER or MetaCyc_GJOM_4994_MONOMER

50. phosphoenolpyruvate:N-acetyl-D-mannosamine-6-phosphate C-(1-carboxyvinyl)transferase (phosphate-hydrolysing, 2-carboxy-2-oxoethyl-forming), EC 2.5.1.56, 2.5.1.57
   N-acetyl-D-mannosamine-6-phosphate + H2O + phosphoenolpyruvate <-> N-acetylneuraminate-9-phosphate + phosphate  (intracellular)
   Genes: EC55989_2295 or MetaCyc_GJOM_2344_MONOMER

51. N-acetylmuramate 6-phosphate hydro-lyase (N-acetyl-D-glucosamine 6-phosphate forming), EC 4.2.1.126
   (R)-lactate + N-acetyl-D-glucosamine 6-phosphate <-> N-acetyl-beta-muramate 6-phosphate + H2O  (intracellular)
   Genes: EC55989_2717 or MetaCyc_GJOM_2771_MONOMER